KBase model GCF_000284515.1: Transport, extracellular
Organism: Halobacillus halophilus DSM 2266
4 reactions and 5 genes.
The model file names no subsystems; reactions are grouped by the subsystem or pathway that their identifiers have in BiGG, VMH, KEGG or MetaCyc, so a group may be only a fragment of its pathway.

- L-Proline [extracellular space] + Na+ [extracellular space] <=> L-Proline [cytosol] + Na+ [cytosol]. Na+/Proline-L symporter, encoded by HBHAL_RS03150.
- H+ [extracellular space] + L-Lactate [extracellular space] <=> H+ [cytosol] + L-Lactate [cytosol]. L-lactate reversible transport via proton symport, encoded by HBHAL_RS05005 and HBHAL_RS15930 and HBHAL_RS06985.
- Phosphate [extracellular space] + 3 Na+ [extracellular space] <=> Phosphate [cytosol] + 3 Na+ [cytosol]. phosphate transport in/out via three Na+ symporter (EC 2.A.58.-.-), encoded by HBHAL_RS12390.
- Ca2+ [extracellular space] + H+ [cytosol] => Ca2+ [cytosol] + H+ [extracellular space]. calcium transport in/out via proton antiporter (EC 2.A.19.-.-), no gene assigned.